# Fatty acid metabolism - Flavobacterium psychrophilum FPG3
KEGG pathway fpo01212
Organism: Flavobacterium psychrophilum FPG3 (Prokaryotes > Bacteria > Bacteroidota > Flavobacterium)
Projected from a reference pathway through KEGG orthologs, so not all of it need apply to this organism.
Only part of this genome's gene assignments is listed here.
Class: Pathway map

## Fatty acid biosynthesis, elongation (module M00083, complete in this genome)
(1) Acetyl-[acyl-carrier protein] + Malonyl-[acyl-carrier protein] => Acetoacetyl-[acp]. Reaction R04355.
(2) Acetoacetyl-[acp] => (3R)-3-Hydroxybutanoyl-[acyl-carrier protein]. (3R)-3-Hydroxybutanoyl-[acyl-carrier protein] + NADP+ <=> Acetoacetyl-[acp] + NADPH + H+ (R04533, EC 1.1.1.100). Catalysed by 3-oxoacyl-[acyl-carrier protein] reductase: FPG3_10570, FPG3_10805.
(3) (3R)-3-Hydroxybutanoyl-[acyl-carrier protein] => But-2-enoyl-[acyl-carrier protein]. Reaction R04428.
(4) But-2-enoyl-[acyl-carrier protein] => Butyryl-[acp]. Butyryl-[acp] + NAD+ <=> But-2-enoyl-[acyl-carrier protein] + NADH + H+ (R04429, EC 1.3.1.9). Catalysed by enoyl-[acyl-carrier protein] reductase / trans-2-enoyl-CoA reductase (NAD+): FPG3_08815.
(5) Butyryl-[acp] + Malonyl-[acyl-carrier protein] => 3-Oxohexanoyl-[acp]. Reaction R04952.
(6) 3-Oxohexanoyl-[acp] => (3R)-3-Hydroxyhexanoyl-[acyl-carrier protein]. (3R)-3-Hydroxyhexanoyl-[acyl-carrier protein] + NADP+ <=> 3-Oxohexanoyl-[acp] + NADPH + H+ (R04953, EC 1.1.1.100). Catalysed by 3-oxoacyl-[acyl-carrier protein] reductase: FPG3_10570, FPG3_10805.
(7) (3R)-3-Hydroxyhexanoyl-[acyl-carrier protein] => trans-Hex-2-enoyl-[acp]. Reaction R04954.
(8) trans-Hex-2-enoyl-[acp] => Hexanoyl-[acp]. Hexanoyl-[acp] + NAD+ <=> trans-Hex-2-enoyl-[acp] + NADH + H+ (R04955, EC 1.3.1.9). Catalysed by enoyl-[acyl-carrier protein] reductase / trans-2-enoyl-CoA reductase (NAD+): FPG3_08815.
(9) Hexanoyl-[acp] + Malonyl-[acyl-carrier protein] => 3-Oxooctanoyl-[acp]. Reaction R04957.
(10) 3-Oxooctanoyl-[acp] => (3R)-3-Hydroxyoctanoyl-[acyl-carrier protein]. (3R)-3-Hydroxyoctanoyl-[acyl-carrier protein] + NADP+ <=> 3-Oxooctanoyl-[acp] + NADPH + H+ (R04536, EC 1.1.1.100). Catalysed by 3-oxoacyl-[acyl-carrier protein] reductase: FPG3_10570, FPG3_10805.
(11) (3R)-3-Hydroxyoctanoyl-[acyl-carrier protein] => trans-Oct-2-enoyl-[acp]. Reaction R04537.
(12) trans-Oct-2-enoyl-[acp] => Octanoyl-[acp]. Octanoyl-[acp] + NAD+ <=> trans-Oct-2-enoyl-[acp] + NADH + H+ (R04958, EC 1.3.1.9). Catalysed by enoyl-[acyl-carrier protein] reductase / trans-2-enoyl-CoA reductase (NAD+): FPG3_08815.
(13) Octanoyl-[acp] + Malonyl-[acyl-carrier protein] => 3-Oxodecanoyl-[acp]. Reaction R04960.
(14) 3-Oxodecanoyl-[acp] => (3R)-3-Hydroxydecanoyl-[acyl-carrier protein]. (3R)-3-Hydroxydecanoyl-[acyl-carrier protein] + NADP+ <=> 3-Oxodecanoyl-[acp] + NADPH (R04534, EC 1.1.1.100). Catalysed by 3-oxoacyl-[acyl-carrier protein] reductase: FPG3_10570, FPG3_10805.
(15) (3R)-3-Hydroxydecanoyl-[acyl-carrier protein] => trans-Dec-2-enoyl-[acp]. Reaction R04535.
(16) trans-Dec-2-enoyl-[acp] => Decanoyl-[acp]. Decanoyl-[acp] + NAD+ <=> trans-Dec-2-enoyl-[acp] + NADH + H+ (R04961, EC 1.3.1.9). Catalysed by enoyl-[acyl-carrier protein] reductase / trans-2-enoyl-CoA reductase (NAD+): FPG3_08815.
(17) Decanoyl-[acp] + Malonyl-[acyl-carrier protein] => 3-Oxododecanoyl-[acp]. Reaction R04963.
(18) 3-Oxododecanoyl-[acp] => (3R)-3-Hydroxydodecanoyl-[acyl-carrier protein]. (3R)-3-Hydroxydodecanoyl-[acyl-carrier protein] + NADP+ <=> 3-Oxododecanoyl-[acp] + NADPH + H+ (R04964, EC 1.1.1.100). Catalysed by 3-oxoacyl-[acyl-carrier protein] reductase: FPG3_10570, FPG3_10805.
(19) (3R)-3-Hydroxydodecanoyl-[acyl-carrier protein] => trans-Dodec-2-enoyl-[acp]. Reaction R04965.
(20) trans-Dodec-2-enoyl-[acp] => Dodecanoyl-[acyl-carrier protein]. Dodecanoyl-[acyl-carrier protein] + NAD+ <=> trans-Dodec-2-enoyl-[acp] + NADH + H+ (R04724, EC 1.3.1.9). Catalysed by enoyl-[acyl-carrier protein] reductase / trans-2-enoyl-CoA reductase (NAD+): FPG3_08815.
(21) Dodecanoyl-[acyl-carrier protein] + Malonyl-[acyl-carrier protein] => 3-Oxotetradecanoyl-[acp]. Reaction R04726.
(22) 3-Oxotetradecanoyl-[acp] => (3R)-3-Hydroxytetradecanoyl-[acyl-carrier protein]. (3R)-3-Hydroxytetradecanoyl-[acyl-carrier protein] + NADP+ <=> 3-Oxotetradecanoyl-[acp] + NADPH + H+ (R04566, EC 1.1.1.100). Catalysed by 3-oxoacyl-[acyl-carrier protein] reductase: FPG3_10570, FPG3_10805.
(23) (3R)-3-Hydroxytetradecanoyl-[acyl-carrier protein] => trans-Tetradec-2-enoyl-[acp]. Reaction R04568.
(24) trans-Tetradec-2-enoyl-[acp] => Tetradecanoyl-[acp]. Tetradecanoyl-[acp] + NAD+ <=> trans-Tetradec-2-enoyl-[acp] + NADH + H+ (R04966, EC 1.3.1.9). Catalysed by enoyl-[acyl-carrier protein] reductase / trans-2-enoyl-CoA reductase (NAD+): FPG3_08815.
(25) Tetradecanoyl-[acp] + Malonyl-[acyl-carrier protein] => 3-Oxohexadecanoyl-[acp]. Reaction R04968.
(26) 3-Oxohexadecanoyl-[acp] => (3R)-3-Hydroxypalmitoyl-[acyl-carrier protein]. (3R)-3-Hydroxypalmitoyl-[acyl-carrier protein] + NADP+ <=> 3-Oxohexadecanoyl-[acp] + NADPH + H+ (R04543, EC 1.1.1.100). Catalysed by 3-oxoacyl-[acyl-carrier protein] reductase: FPG3_10570, FPG3_10805.
(27) (3R)-3-Hydroxypalmitoyl-[acyl-carrier protein] => trans-Hexadec-2-enoyl-[acp]. Reaction R04544.
(28) trans-Hexadec-2-enoyl-[acp] => Hexadecanoyl-[acp]. Hexadecanoyl-[acp] + NAD+ <=> trans-Hexadec-2-enoyl-[acp] + NADH + H+ (R04969, EC 1.3.1.9). Catalysed by enoyl-[acyl-carrier protein] reductase / trans-2-enoyl-CoA reductase (NAD+): FPG3_08815.

## Further reactions
* 3-Oxohexanoyl-CoA <=> Butanoyl-CoA + Acetyl-CoA. Acetyl-CoA + Butanoyl-CoA <=> CoA + 3-Oxohexanoyl-CoA (R01177, EC 2.3.1.9). Catalysed by acetyl-CoA C-acetyltransferase: FPG3_06250.
* Acetoacetyl-CoA <=> Acetyl-CoA. 2 Acetyl-CoA <=> CoA + Acetoacetyl-CoA (R00238, EC 2.3.1.9). Catalysed by acetyl-CoA C-acetyltransferase: FPG3_06250.
* Acetyl-CoA => Malonyl-CoA. ATP + Acetyl-CoA + HCO3- <=> ADP + Orthophosphate + Malonyl-CoA (R00742, EC 6.4.1.2). Catalysed by acetyl-CoA carboxylase, biotin carboxylase subunit: FPG3_11935; acetyl-CoA carboxylase carboxyl transferase subunit alpha: FPG3_05480; acetyl-CoA carboxylase carboxyl transferase subunit beta: FPG3_01760; acetyl-CoA carboxylase biotin carboxyl carrier protein: FPG3_11940.
* Hexadecanoic acid => Palmitoyl-CoA. ATP + Hexadecanoic acid + CoA <=> AMP + Palmitoyl-CoA + Diphosphate (R01280, EC 6.2.1.3). Catalysed by long-chain-fatty-acid---CoA ligase: FPG3_09445.
* 3-Oxostearoyl-[acp] => (3R)-3-Hydroxyoctadecanoyl-[acyl-carrier protein]. 3-Oxostearoyl-[acp] + NADPH + H+ <=> (3R)-3-Hydroxyoctadecanoyl-[acyl-carrier protein] + NADP+ (R07763, EC 1.1.1.100). Catalysed by 3-oxoacyl-[acyl-carrier protein] reductase: FPG3_10570, FPG3_10805.

## Modules complete in this genome
* beta-Oxidation, acyl-CoA synthesis (M00086)
* Fatty acid biosynthesis, elongation (M00083)
